Glyoxylate and dicarboxylate metabolism in Latilactobacillus curvatus
Subsystem of Latilactobacillus_curvatus_ELA204033_testmultiplegenomes (TheMEMOLab/SalmonMicrobialGenomeAtlas_SMGA), a genome-scale metabolic model of Latilactobacillus curvatus. It holds 3 reactions and 2 genes.

- 2-phosphonatoglycolate(3-) + H2O → glycolate + phosphate in the cytosol. Phosphoglycolate Phosphatase (EC 3.1.3.18), encoded by Latilactobacillus_curvatus_ELA204033__testmultiplegenomes.RAST.CDS.969.
- 2-Hydroxy-3-oxopropanoate + H+ + NADH → D-glycerate + NAD+ in the cytosol. tartronate semialdehyde reductase irreversible, encoded by Latilactobacillus_curvatus_ELA204033__testmultiplegenomes.RAST.CDS.1655.
- 2-Hydroxy-3-oxopropanoate + H+ + NADPH ⇌ D-glycerate + NADP+ in the cytosol. tartronate semialdehyde reductase, NADP, encoded by Latilactobacillus_curvatus_ELA204033__testmultiplegenomes.RAST.CDS.1655.

Genes: Latilactobacillus_curvatus_ELA204033__testmultiplegenomes.RAST.CDS.969, Latilactobacillus_curvatus_ELA204033__testmultiplegenomes.RAST.CDS.1655